AGORA 1.03 Desulfovibrio piger ATCC 29098: genome-scale metabolic model of Desulfovibrio piger ATCC 29098
AGORA reconstructs the metabolism of human gut microbes semi-automatically (Magnusdottir et al. 2017, PMID 27893703).

The model has 980 reactions, 890 metabolites and 595 genes. Metabolites by compartment: cytosol 791, extracellular space 99.

Subsystems (reactions, genes):
- Glycerophospholipid metabolism: 122, 17
- Fatty acid synthesis: 117, 11
- Exchange/demand reaction: 110, 104
- Transport, extracellular: 104, 78
- Nucleotide interconversion: 54, 20
- Vitamin B12 metabolism: 30, 18
- Cell wall biosynthesis: 30, 18
- Valine, leucine, and isoleucine metabolism: 22, 10
- Glycolysis/gluconeogenesis: 21, 17
- Folate metabolism: 18, 10
- Peptide metabolism: 18, 3
- Glycine, serine, alanine, and threonine metabolism: 17, 15
- NAD metabolism: 16, 9
- Arginine and proline metabolism: 14, 18
- Purine catabolism: 12, 5
- Purine synthesis: 11, 12
- Methionine and cysteine metabolism: 11, 8
- Vitamin B2 metabolism: 11, 8
- Pyrimidine synthesis: 11, 14
- Histidine metabolism: 11, 10
- Reactions with no subsystem: 11, 17
- Pyruvate metabolism: 10, 15
- CoA synthesis: 10, 7
- Terpenoid backbone biosynthesis: 10, 6
- Phenylalanine metabolism: 10, 10
- Tryptophan metabolism: 9, 8
- Glyoxylate and dicarboxylate metabolism: 9, 7
- Alanine and aspartate metabolism: 8, 14
- Sulfur metabolism: 8, 30
- Pentose phosphate pathway: 8, 7
- Lysine metabolism: 7, 5
- Vitamin B6 metabolism: 7, 7
- Thiamine metabolism: 7, 9
- Pyrimidine catabolism: 6, 3
- Citric acid cycle: 6, 9
- Biotin metabolism: 5, 6
- Ubiquinone and other terpenoid-quinone biosynthesis: 5, 5
- Aminosugar metabolism: 5, 9
- Tyrosine metabolism: 5, 3
- Glutamate metabolism: 5, 6
- Unassigned: 5, 3
- Glutathione metabolism: 4, 4
- Pentose and glucuronate interconversions: 4, 5
- Propanoate metabolism: 4, 7
- Urea cycle: 4, 6
- Nucleotide salvage pathway: 4, 4
- Heme synthesis: 4, 4
- Lipopolysaccharide biosynthesis: 4, 5
- Fructose and mannose metabolism: 3, 3
- Starch and sucrose metabolism: 3, 3
- Inositol phosphate metabolism: 3, 1
- Others: 3, 2
- Fatty acid oxidation: 2, 6
- Nitrogen metabolism: 2, 2
- Cholesterol metabolism: 2, 1
- Galactose metabolism: 2, 7
- tRNA Charging: 2, 2
- Stickland reaction: 2, 0
- ROS detoxification: 2, 3
- Tropane, piperidine and pyridine alkaloid biosynthesis: 1, 0
- beta-Alanine metabolism: 1, 1
- Benzoate degradation: 1, 1
- Methane metabolism: 1, 4
- Butanoate metabolism: 1, 0
- Tetrahydrobiopterin metabolism: 1, 1
- Miscellaneous: 1, 1
- Oxidative phosphorylation: 1, 1
- Lipoate metabolism: 1, 1
- Selenoamino acid metabolism: 1, 2

Biomass reaction biomass525: 0.0078094 acyl carrier protein + 0.092476 Peptidoglycan polymer (n subunits) + 0.50006 L-alanine + 0.0078094 S-Adenosyl-L-methionine + 0.28827 L-argininium(1+) + 0.23468 L-asparagine + 0.23468 L-aspartate(1-) + 40.1701 ATP + 0.0078094 calcium(2+) + 0.0078094 Chloride + 0.0078094 Coenzyme A + 0.0078094 Co2+ + 0.12988 CTP + 0.0078094 Cu2+ + 0.08898 L-cysteine + 0.011747 dATP + 0.011747 dCTP + 0.011747 dGTP + DNA replication + 0.011747 dTTP + 0.0078094 Flavin adenine dinucleotide oxidized + 0.0078094 Fe2+ + 0.0078094 Fe3+ + 0.25601 L-glutamine + 0.25601 L-glutamate(1-) + 0.5958 Glycine + 0.2091 GTP + 34.7965 Water + 0.092623 L-histidine + 0.28255 L-isoleucine + 0.0078094 potassium + 0.43866 L-leucine + 0.33355 L-lysinium(1+) + 0.14934 L-methionine + 0.0078094 magnesium + 0.0078094 Mn2+ + 0.0078094 Nicotinamide adenine dinucleotide + 0.0078094 Nicotinamide adenine dinucleotide phosphate + 0.18056 L-phenylalanine + 0.21543 L-proline + Protein biosynthesis + 0.0078094 Pyridoxal 5-phosphate + 0.0078094 Riboflavin + RNA transcription + 0.2097 L-serine + 0.0078094 sulfate + 0.24665 L-threonine + 0.055157 L-tryptophan + 0.13425 L-tyrosine + 0.092476 Undecaprenyl diphosphate + 0.14027 UTP + 0.4116 L-valine + 0.0078094 Zinc => 0.092476 Peptidoglycan polymer (n-1 subunits) + 40 ADP + 0.0078094 apoprotein + Produced biomass + 40 proton + 39.9922 hydrogenphosphate + 0.6024 Diphosphate